One subsystem of 270498.27 (emmamglass/ProbioticsAndWomensHealth), a genome-scale metabolic model of Christensenella hongkongensis: 24 reactions and 54 genes.
The model file names no subsystems; reactions are grouped by the subsystem or pathway that their identifiers have in BiGG, VMH, KEGG or MetaCyc, so a group may be only a fragment of its pathway.
Identifiers like dca:Desca_2643 are KEGG genes, often of other species, which seem to stand in for this genome's matching genes.

reaction | equation | compartment | EC | gene rule | PMID
D-Allose-6-Phosphate Aldose-Ketose-Isomerase | D-Allose 6-phosphate <-> Allulose 6-phosphate | cytosol | 5.3.1.- | dca:Desca_2643 or bhl:Bache_1021 or cmiu:B1H56_00190 | -
alpha-D-Glucose aldose-ketose-isomerase | ALPHA-D-GLUCOSE <-> D-Fructose | cytosol | 5.3.1.5 | cmiu:B1H56_00455 or cmiu:B1H56_11735 or cmiu:B1H56_02645 | -
D-Glucitol:NAD+ 2-oxidoreductase | Sorbitol + NAD <-> NADH + H+ + D-Fructose | cytosol | 1.1.1.124, 1.1.1.138, 1.1.1.14 | obj:EIO64_08650 or abat:CFX1CAM_0107 or ypa:YPA_1997 or cbol:CGC65_02425 or cce:Ccel_1030 or spoa:EQM13_03570 or spib:G8759_06365 or geh:HYN69_01420 or bpro:PMF13cell1_02736 or mpg:Theba_2594 or emt:CPZ25_013500 or cmiu:B1H56_01535 or cmiu:B1H56_11710 or bacq:DOE78_11660 | -
beta-D-Fructan fructohydrolase | Levan + H2O <-> D-Fructose | cytosol | 3.2.1.80 | cpat:CLPA_c07400 | -
ATP:D-fructose 6-phosphotransferase | ATP + D-Fructose <-> ADP + H+ + 6-O-phosphonato-beta-D-fructofuranose | cytosol | 2.7.1.1, 2.7.1.4 | cmiu:B1H56_02580 | -
D-mannose-6-phosphate aldose-ketose-isomerase | D-mannose-6-phosphate <-> 6-O-phosphonato-beta-D-fructofuranose | cytosol | 5.3.1.8 | pft:JBW_04407 or abam:B1s21122_02915 or fsa:C5Q98_06605 or sgp:SpiGrapes_1595 | -
Diphosphate:Beta-D-Fructose-6-Phosphate 1-Phosphotransferase | PPi + 6-O-phosphonato-beta-D-fructofuranose <-> 1,6-di-O-phosphonato-beta-D-fructofuranose + Phosphate + H+ | cytosol | 2.7.1.90 | cmiu:B1H56_02545 | -
D-Mannitol-1-Phosphate:Nad+ 5-Oxidoreductase | NAD + D-mannitol-1-phosphate <-> NADH + H+ + 6-O-phosphonato-beta-D-fructofuranose | cytosol | 1.1.1.140 | cmiu:B1H56_11740 | -
GDP-6-deoxy-D-mannose:NADP+ 4-oxidoreductase | GDP-D-rhamnose + NADP <-> GDP-4-dehydro-D-rhamnose + NADPH + H+ | cytosol | 1.1.1.187, 1.1.1.281 | cle:Clole_3815 | -
GDP-6-deoxy-D-mannose:NAD+ 4-oxidoreductase | GDP-D-rhamnose + NAD <-> NADH + H+ + GDP-4-dehydro-D-rhamnose | cytosol | 1.1.1.187, 1.1.1.281 | cle:Clole_3815 | -
Mannose-1-Phosphate Guanylyltransferase | D-Mannose1-phosphate + GTP -> GDP-mannose + PPi | cytosol | 2.7.7.13 | mlo:mlr6764 or tmt:Tmath_0724 | -
GDP-D-mannose 4,6-dehydratase | GDP-mannose -> H2O + GDP-4-dehydro-D-rhamnose | cytosol | 4.2.1.47 | rch:RUM_03150 | -
L-Rhamnose ketol-isomerase | alpha-L-Rhamnose <-> L-Rhamnulose | cytosol | 5.3.1.14 | obt:OPIT5_12865 or acel:acsn021_21660 | -
ATP:L-rhamnulose 1-phosphotransferase | ATP + L-Rhamnulose <-> L-Rhamnulose 1-phosphate + ADP + H+ | cytosol | 2.7.1.5 | mfun:GXM21_06430 or tes:BW730_11260 or cmiu:B1H56_09465 or bpro:PMF13cell1_02018 | -
L-Fuculose-1-Phosphate Lactaldehyde-Lyase | L-Fuculose1-phosphate <-> L-Lactaldehyde + Glycerone-phosphate | cytosol | 4.1.2.17 | cmiu:B1H56_07460 or rpne:NCTC8284_00979 | -
D-Fructose 1-phosphate D-glyceraldehyde-3-phosphate-lyase | D-fructose-1-phosphate <-> Glycerone-phosphate + D-Glyceraldehyde | cytosol | 4.1.2.13 | pbor:BSF38_00802 or cmiu:B1H56_08575 or cmiu:B1H56_00960 or cmiu:B1H56_06330 | -
L-Fucose Aldose-Ketose-Isomerase | L-Fucose <-> L-Fuculose | cytosol | 5.3.1.25, 5.3.1.3 | cmiu:B1H56_07305 or minf:MESINF_0969 | -
Protein-N(pai)-phosphohistidine:sugar N(pai)-phosphotransferase | beta-D-Mannose + Protein N-pros-phosphohistidine <-> D-mannose-6-phosphate + Protein histidine | cytosol | 2.7.1.69 | lalw:BTM29_03550 | -
D-Mannose 6-phosphate 1,6-phosphomutase | D-Mannose1-phosphate <-> D-mannose-6-phosphate | cytosol | 5.4.2.8 | lmf:LMOf2365_1901 | -
ATP:D-mannose 6-phosphotransferase | D-Mannose + ATP <-> ADP + H+ + D-mannose-6-phosphate | cytosol | 2.7.1.1, 2.7.1.7 | cmiu:B1H56_02580 | -
Protein-N(pai)-phosphohistidine:sugar N(pai)-phosphotransferase | D-Mannitol + Protein N-pros-phosphohistidine <-> 1-O-phosphonato-D-mannitol + Protein histidine | cytosol | 2.7.1.69 | dat:HRM2_08670 | -
Fructose-1-Phosphate Kinase | ATP + D-fructose-1-phosphate <-> ADP + H+ + D-fructose-1,6-bisphosphate | cytosol | 2.7.1.56 | txy:Thexy_2229 | -
rxn02313 | L-Sorbose 1P + NADPH + H+ <-> NADP + D-mannitol-1-phosphate | cytosol | 1.1.1.- | cmiu:B1H56_06295 or cmiu:B1H56_12315 | -
D-sorbitol-6-phosphate:NAD 2-oxidoreductase | D-mannitol-1-phosphate + NAD <-> NADH + H+ + D-fructose-6-phosphate | cytosol | 1.1.1.140 | css:Cst_c08660 or cmiu:B1H56_06370 | -

Subsystem: Fructose and mannose metabolism